metacyc_16_0_correct_with_REVERSE (sthiele/pyasp): starch degradation II
Organism: an organism or community that the file does not name
9 reactions.
The model file names no subsystems; reactions are grouped by the subsystem or pathway that their identifiers have in BiGG, VMH, KEGG or MetaCyc, so a group may be only a fragment of its pathway.

1. RXN-12391
   maltotriose: C18H32O16 + a glucan: -> D-glucose: C6H12O6 + a glucan:  (CCO-CYTOSOL)

2. RXN-12203
   starch: + ATP: C10H12N5O13P3 + H2O: H2O -> a 6-phosphogluco-amylopectin: + AMP: C10H12N5O7P + phosphate: HO4P  (CCO-CYTOSOL)

3. RXN-12204
   a 6-phosphogluco-amylopectin: + ATP: C10H12N5O13P3 + H2O: H2O -> a 6-phosphogluco-3-phosphogluco-amylopectin: + AMP: C10H12N5O7P + phosphate: HO4P  (CCO-CYTOSOL)

4. RXN-12277
   a 6-phosphogluco-3-phosphogluco-amylopectin: + H2O: H2O -> an exposed unphosphorylated, unbranched malto-oligosaccharide tail on amylopectin: + phosphate: HO4P  (CCO-CYTOSOL)

5. RXN-12278
   an exposed unphosphorylated, unbranched malto-oligosaccharide tail on amylopectin: + H2O: H2O -> beta-maltose: C12H22O11 + amylopectin: C30H52O26  (CCO-CYTOSOL)

6. RXN-12384
   a linear malto-oligosaccharide: + beta-maltose: C12H22O11 -> a linear malto-oligosaccharide: + H2O: H2O  (CCO-CYTOSOL)

7. RXN-12276
   a 6-phosphogluco-amylopectin: + H2O: H2O -> an exposed unphosphorylated, unbranched malto-oligosaccharide tail on amylopectin: + phosphate: HO4P  (CCO-CYTOSOL)

8. RXN-12279
   an exposed unphosphorylated, unbranched malto-oligosaccharide tail on amylopectin: + H2O: H2O -> beta-maltose: C12H22O11 + an exposed unphosphorylated, (alpha-1,6)-branched malto-oligosaccharide tail on amylopectin:  (CCO-CYTOSOL)

9. RXN-12280
   an exposed unphosphorylated, (alpha-1,6)-branched malto-oligosaccharide tail on amylopectin: + H2O: H2O -> a linear malto-oligosaccharide: + amylopectin: C30H52O26  (CCO-CYTOSOL)